One subsystem of EMBL GEMs Helicobacter rodentium ATCC 700285, a genome-scale metabolic model of Helicobacter rodentium ATCC 700285: 24 reactions and 16 genes.
The model file names no subsystems; reactions are grouped by the subsystem or pathway that their identifiers have in BiGG, VMH, KEGG or MetaCyc, so a group may be only a fragment of its pathway.

reaction | equation | compartment | EC | gene rule | PMID
Acetaldehyde reversible transport | Acetaldehyde [extracellular space] ⇌ Acetaldehyde [cytosol] | several | - | none (spontaneous) | -
L alanine reversible transport via proton symport | L-Alanine [extracellular space] + H+ [extracellular space] ⇌ L-Alanine [cytosol] + H+ [cytosol] | several | - | BS85_RS0107820 [WP_026944301_1] | -
L-asparate transport via proton symport (3 H) | L-Aspartate [extracellular space] + 3 H+ [extracellular space] → L-Aspartate [cytosol] + 3 H+ [cytosol] | several | - | BS85_RS0102670 [WP_034551033_1] | -
Butyrate transport via proton symport, reversible | Butyrate (n-C4:0) [extracellular space] + H+ [extracellular space] ⇌ Butyrate (n-C4:0) [cytosol] + H+ [cytosol] | several | - | - | -
Benzoate transport (diffusion) | Benzoate [extracellular space] ⇌ Benzoate [cytosol] | several | - | none (spontaneous) | -
CO2 transporter via diffusion | CO2 [extracellular space] ⇌ CO2 [cytosol] | several | - | none (spontaneous) | -
Fumarate transport via proton symport (3 H) | Fumarate [extracellular space] + 3 H+ [extracellular space] → Fumarate [cytosol] + 3 H+ [cytosol] | several | - | BS85_RS0102670 [WP_034551033_1] | -
Guanine reversible transport via proton symport | Guanine [extracellular space] + H+ [extracellular space] → Guanine [cytosol] + H+ [cytosol] | several | - | WP_051604738.1 | -
H2O transport via diffusion | H2O [extracellular space] ⇌ H2O [cytosol] | several | - | none (spontaneous) | -
H2St | Hydrogen sulfide [extracellular space] ⇌ Hydrogen sulfide [cytosol] | several | - | none (spontaneous) | -
Hypoxanthine reversible transport via proton symport | H+ [extracellular space] + Hypoxanthine [extracellular space] → H+ [cytosol] + Hypoxanthine [cytosol] | several | - | WP_051604738.1 | -
Indole transport via proton symport, reversible | H+ [extracellular space] + Indole [extracellular space] ⇌ H+ [cytosol] + Indole [cytosol] | several | - | BS85_RS0108060 [WP_026944334_1] | -
Potassium reversible transport  via proton symport | H+ [extracellular space] + Potassium [extracellular space] → H+ [cytosol] + Potassium [cytosol] | several | - | BS85_RS0103905 [WP_026943655_1] | -
L lactate reversible transport via proton symport | H+ [extracellular space] + L-Lactate [extracellular space] ⇌ H+ [cytosol] + L-Lactate [cytosol] | several | - | BS85_RS0100905 [WP_026943137_1] | -
Malate transport via proton symport (3 H) | 3 H+ [extracellular space] + L-Malate [extracellular space] → 3 H+ [cytosol] + L-Malate [cytosol] | several | - | BS85_RS0102670 [WP_034551033_1] | -
Methanol diffusion | Methanol [extracellular space] ⇌ Methanol [cytosol] | several | - | - | -
Sodium proton antiporter  HNA is 11 | Sodium [cytosol] + H+ [extracellular space] → H+ [cytosol] + Sodium [extracellular space] | several | - | BS85_RS0101045 [WP_026943160_1] or BS85_RS0103915 [WP_026943657_1] or BS85_RS0108945 [WP_026944485_1] or nhaA [WP_026944590_1] | -
Sodium proton antiporter (H:NA is 1.5) | 2 Sodium [cytosol] + 3 H+ [extracellular space] → 3 H+ [cytosol] + 2 Sodium [extracellular space] | several | - | BS85_RS0107415 [WP_026944234_1] | -
Ammonia reversible transport | Ammonium [extracellular space] ⇌ Ammonium [cytosol] | several | - | WP_034551130.1 (can also be spontaneous) | -
O2 transport  diffusion | O2 [extracellular space] ⇌ O2 [cytosol] | several | - | none (spontaneous) | -
Phosphate reversible transport via symport | H+ [extracellular space] + Phosphate [extracellular space] ⇌ H+ [cytosol] + Phosphate [cytosol] | several | - | BS85_RS0101210 [WP_026943190_1] or BS85_RS0101065 [WP_051604620_1] | -
Spermidine transport out via proton antiport | Spermidine [cytosol] + H+ [extracellular space] → H+ [cytosol] + Spermidine [extracellular space] | several | - | BS85_RS0103300 [WP_026943553_1] | -
Succintate transport via proton symport (3 H) | 3 H+ [extracellular space] + Succinate [extracellular space] → 3 H+ [cytosol] + Succinate [cytosol] | several | - | BS85_RS0102670 [WP_034551033_1] | -
Succinate transport via proton symport | H+ [extracellular space] + Succinate [extracellular space] ⇌ H+ [cytosol] + Succinate [cytosol] | several | - | BS85_RS0108325 [WP_026944378_1] | -

Subsystem: Transport, extracellular